Organism: Escherichia coli str. K-12 substr. MG1655
Category: Metabolic
Propagated by homology from PW001802

Summary
Phospholipids are membrane components in E. coli. The major phospholipids of E. coli are phosphatidylethanolamine, phosphatidylglycerol, and cardiolipin. All phospholipids contain sn-glycerol-3-phosphate esterified with fatty acids at the sn-1 and sn-2 positions. The reaction starts from a glycerone phosphate (dihydroxyacetone phosphate) produced in glycolysis. The glycerone phosphate is transformed into an sn-glycerol 3-phosphate (glycerol 3 phosphate) by NADPH-driven glycerol-3-phosphate dehydrogenase. sn-Glycerol 3-phosphate is transformed to a 1-acyl-sn-glycerol 3-phosphate (lysophosphatidic acid). This can be achieved by an sn-glycerol-3-phosphate acyltransferase that interacts either with a long-chain acyl-CoA or with an acyl-[acp]. The 1-acyl-sn-glycerol 3-phosphate is transformed into a 1,2-diacyl-sn-glycerol 3-phosphate (phosphatidic acid) through a 1-acylglycerol-3-phosphate O-acyltransferase. This compound is then converted into a CPD-diacylglycerol through a CTP phosphatidate cytididyltransferase. CPD-diacylglycerol can be transformed either into an L-1-phosphatidylserine or an L-1-phosphatidylglycerol-phosphate through a phosphatidylserine synthase or a phosphatidylglycerophosphate synthase, respectively. The L-1-phosphatidylserine transforms into L-1-phosphatidylethanolamine through a phosphatidylserine decarboxylase. On the other hand, L-1-phosphatidylglycerol-phosphate gets transformed into an L-1-phosphatidyl-glycerol through a phosphatidylglycerophosphatase. These 2 products combine to produce a cardiolipin and an ethanolamine. The L-1 phosphatidyl-glycerol can also interact with cardiolipin synthase resulting in a glycerol and a cardiolipin.

Proteins
Methyltransferase; Uncharacterized protein; Pyruvate dehydrogenase

Genes in the diagram
insH

Metabolites
acyl-[acp] ; a holo-[acyl-carrier protein]; Carbon dioxide; CDP-DG(14:0/18:0); CL(14:0/18:0/14:0/18:0); Coenzyme A; Cytidine monophosphate; Cytidine triphosphate; Dihydroxyacetone phosphate; Ethanolamine; Glycerol; Glycerol 3-phosphate; Hydrogen Ion; L-Serine; LysoPA(14:0/0:0); NADP; NADPH; PA(14:0/18:0); PE(14:0/18:0); PG(14:0/18:0); PGP(14:0/18:0); Phosphate; Protein; PS(14:0/18:0); Pyrophosphate; Stearoyl-CoA; Tetracycline; Tetradecanoyl-CoA ; Water

Pathway: Phospholipid Biosynthesis CL(14:0/18:0/14:0/18:0) (PW665515)